AGORA2 Escherichia coli MP021017 1: Tryptophan metabolism
Organism: Escherichia coli MP021017 1
18 reactions and 28 genes.

1. 5-Hydroxy-L-Tryptophan Decarboxy-Lyase, EC 4.1.1.28
   5-hydroxy-L-tryptophan + H+ → CO2 + Serotonin  (cytosol)
   Genes: ECMP0210171_RS23640 or WP_001005586.1
   MetaNetX MNXR95078

2. 5-Hydroxykynurenamine Decarboxy-Lyase, EC 4.1.1.28
   5-hydroxykynurenine + H+ → 5-Hydroxykynurenamine + CO2  (cytosol)
   Genes: ECMP0210171_RS23640 or WP_001005586.1
   MetaNetX MNXR279

3. Acetyl Coenzyme A C-Acetyltransferase, EC 2.3.1.9
   2 Acetyl-CoA ⇌ Acetoacetyl-CoA + CoA  (cytosol)
   Genes: (ECMP0210171_RS22975 or ECMP0210171_RS14215 or ECMP0210171_RS13625 or WP_000438729.1 or WP_001410657.1) or (ECMP0210171_RS22975 or ECMP0210171_RS14215 or ECMP0210171_RS13625 or ECMP0210171_RS17395 or WP_001410577.1 or WP_000656044.1)
   Rhea 21039; KEGG R00238; MetaNetX MNXR95194

4. anthranilate synthase, EC 4.1.3.27
   chorismate + L-glutamine → anthranilate + L-glutamate + H+ + Pyruvate  (cytosol)
   Genes: 1116057.3.1487_1.peg
   MetaNetX MNXR32743

5. anthranilate phosphoribosyltransferase, EC 2.4.2.18
   anthranilate + 5-Phospho-alpha-D-ribose 1-diphosphate → Diphosphate + N-(5-Phospho-D-ribosyl)anthranilate  (cytosol)
   Genes: 1116057.3.1486_5.peg
   MetaNetX MNXR68365

6. phosphoribosylanthranilate isomerase, EC 5.3.1.24
   N-(5-Phospho-D-ribosyl)anthranilate ⇌ 1-(2-Carboxyphenylamino)-1-deoxy-D-ribulose 5-phosphate  (cytosol)
   Genes: 1116057.3.1485_9_6.peg
   MetaNetX MNXR4422

7. indole-3-glycerol-phosphate synthase, EC 4.1.1.48
   1-(2-Carboxyphenylamino)-1-deoxy-D-ribulose 5-phosphate + H+ → C-(3-Indolyl)-glycerol 3-phosphate + CO2 + H2O  (cytosol)
   Genes: 1116057.3.1485_9_6.peg
   MetaNetX MNXR3091

8. tryptophan synthase (indoleglycerol phosphate), EC 4.2.1.20
   C-(3-Indolyl)-glycerol 3-phosphate + L-serine → Glyceraldehyde 3-phosphate + H2O + L-tryptophan  (cytosol)
   Genes: 1116057.3.1483_10.peg or 1116057.3.1484_11.peg
   MetaNetX MNXR7565

9. (1S,2R)-1-C-(indol-3-yl)glycerol 3-phosphate, EC 4.2.1.20
   C-(3-Indolyl)-glycerol 3-phosphate ⇌ Glyceraldehyde 3-phosphate + Indole  (cytosol)
   Genes: (ECMP0210171_RS07465 and ECMP0210171_RS07460) or ECMP0210171_RS03035
   MetaNetX MNXR9546

10. tryptophan synthase (indole), EC 4.2.1.122, 4.2.1.20
   Indole + L-serine → H2O + L-tryptophan  (cytosol)
   Genes: (ECMP0210171_RS07460 and ECMP0210171_RS07465) or ECMP0210171_RS03035

11. L-Tryptophan Decarboxy-Lyase, EC 4.1.1.28
   H+ + L-tryptophan → CO2 + Tryptamine  (cytosol)
   Genes: WP_001005586.1 or ECMP0210171_RS23640
   Rhea 30342; KEGG R00685; MetaNetX MNXR101250

12. Tryptophan 2-monooxygenase, EC 1.13.12.3
   O2 + L-tryptophan → CO2 + H2O + Indole-3-acetamide  (cytosol)
   MetaNetX MNXR7538

13. Tryptophanase (L-tryptophan) irreversible
   H2O + L-tryptophan → Indole + Ammonium + Pyruvate  (cytosol)

14. anthranilate synthase 2, EC 4.1.3.27
   chorismate + Ammonium → anthranilate + H2O + H+ + Pyruvate  (cytosol)
   Genes: (ECMP0210171_RS07475 and ECMP0210171_RS07480) or (ECMP0210171_RS03210 or WP_000052206.1)
   MetaNetX MNXR81688

15. 5-(2-Formylethyl)-4,6-dihydroxypicolinate: NADP+ Oxidoreductase
   5-(beta-Formylethyl)-4,6-dihydroxypicolinate + H2O + NADP+ ⇌ 5-(beta-Carboxyethyl)-4,6-dihydroxypicolinate + 2 H+ + NADPH  (cytosol)
   Genes: ECMP0210171_RS20515 or WP_001410637.1 or WP_000799956.1

16. 5-(2-Formylethyl)-4,6-dihydroxypicolinate: NAD+ Oxidoreductase
   5-(beta-Formylethyl)-4,6-dihydroxypicolinate + H2O + NAD+ ⇌ 5-(beta-Carboxyethyl)-4,6-dihydroxypicolinate + 2 H+ + NADH  (cytosol)
   Genes: WP_000799956.1 or ECMP0210171_RS20515 or WP_001410637.1

17. Catalase, EC 1.11.1.6
   2 3-hydroxyanthranilate + 4 O2 → Cinnavalininate + 2 Hydrogen peroxide + 4 H+ + 2 superoxide  (cytosol)
   Genes: ECMP0210171_RS10825 or ECMP0210171_RS23550
   KEGG R02670

18. Picolinic Acid Decarboxylase, EC 4.1.1.45
   cis,cis-2-amino-3-(3-oxoprop-1-enyl)but-2-enedioate + H+ → 2-aminomuconate 6-semialdehyde(1-) + CO2  (cytosol)
   Genes: WP_001298201.1
   Rhea 16560; KEGG R04323; MetaNetX MNXR102410